Generic genome-scale metabolic model of Homo sapiens (QuantitativeBiology/ai-hackathon-humangem): Tryptophan metabolism
Organism: Homo sapiens
17 reactions and 21 genes.

- AKG + kynurenine -> 4-hydroxy-2-quinolinecarboxylic acid + glutamate + H2O in the mitochondria. Kynurenine-Oxoglutarate Transaminase (EC 2.6.1.7), encoded by AADAT or KYAT3. PMID 10756023.
- 3-hydroxy-L-kynurenine + AKG <-> glutamate + H2O + xanthurenate in the mitochondria. Kynurenine-Oxoglutarate Transaminase (EC 2.6.1.7), encoded by AADAT. PMID 10559215, 8908429.
- 5-hydroxytryptophol + NADP+ <-> 5-hydroxyindoleacetaldehyde + H+ + NADPH in the mitochondria. Alcohol Dehydrogenase (EC 1.1.1.1), encoded by ADHFE1. PMID 10336614.
- 5-hydroxyindoleacetaldehyde + H2O + NAD+ -> 5-hydroxyindoleacetate + 2 H+ + NADH in the mitochondria. 5-Hydroxyindoleacetaldehyde:NAD+ Oxidoreductase, Mitochondrial (EC 1.2.1.88), encoded by ALDH2 or ALDH1B1. PMID 11306106.
- H2O + melatonin <-> 6-hydroxymelatonin + 2 H+ in the cytosol. tryptase (melatonin) (EC 3.4.21.59), no gene assigned. PMID 12044950.
- 4 H+ + 3 melatonin + 4 O2- -> 3 formyl-N-acetyl-5-methoxykynurenamine + 2 H2O in the cytosol. glutathione transferase (melatonin) (EC 2.5.1.18), no gene assigned. PMID 12044950.
- 3-hydroxykynurenine-O-beta-D-glucoside + GSH <-> glutathionyl-3-hydroxykynurenine glucoside + H2O in the mitochondria. Glutathione Transferase (EC 2.5.1.18), encoded by MGST1 or GSTZ1 or GSTK1. PMID 10409626.
- crotonyl-CoA + H2O -> (S)-3-hydroxybutyryl-CoA in the mitochondria. (S)-3-hydroxybutanoyl-CoA hydro-lyase (EC 4.2.1.17), encoded by ECHS1. PMID 1735445, 8012501, 8188243, 13295248.
- (S)-3-hydroxybutyryl-CoA + NAD+ -> acetoacetyl-CoA + H+ + NADH in the mitochondria. (S)-3-Hydroxybutanoyl-CoA:NAD+ oxidoreductase (EC 1.1.1.35, 1.1.1.211), encoded by HSD17B10 and HADHA and HADH. PMID 10231530, 10329704, 1651711, 1735445, 6773478, 7150615, 8188243, 8687463, 9553139, 8687463, 10231530.
- acetoacetyl-CoA + CoA <-> 2 acetyl-CoA in the mitochondria. acetyl-CoA:acetyl-CoA C-acetyltransferase (EC 2.3.1.9), encoded by ACAT1. PMID 10064897, 10806397, 1121274, 11330060, 15733928, 1679347, 16927236, 17236799, 1735445, 1979337, 3194209, 6131897, 6378901, 7911016, 8241273, 3709573.
- H2O + melatonin <-> H+ + melatonin radical in the cytosol. peptidyl-dipeptidase A (melatonin) (EC 3.4.15.1), no gene assigned. PMID 12044950.
- melatonin radical -> cyclic-3-hydroxymelatonin + H+ in the cytosol. melatonin radical to cyclic-3-hydroxymelatonin conversion, no gene assigned. PMID 12044950.
- 2-amino-3-carboxymuconate semialdehyde -> H+ + H2O + quinolinate in the cytosol. 2-amino-3-carboxymuconate semialdehyde to quinolinate conversion, no gene assigned.
- 3-hydroxy-L-kynurenine + H+ -> 3-hydroxykynurenamine + CO2 in the cytosol. dopa decarboxylase (3-hydroxy-L-kynurenine) (EC 4.1.1.28), encoded by DDC.
- 3-hydroxykynurenamine + O2 -> 4,8-dihydroxyquinoline + H+ + H2O2 + NH3 in the cytosol. 3-Hydroxykynurenamine:oxygen oxidoreductase(deaminating)(flavin-containing) (EC 1.4.3.4), encoded by MAOB or MAOA.
- H2O + indole-3-acetaldehyde + NAD+ -> 2 H+ + indoleacetate + NADH in the mitochondria. Indole-3-acetaldehyde:NAD+ oxidoreductase (EC 1.2.1.4, 1.2.1.5), encoded by ALDH2 or ALDH1B1 or ALDH7A1.
- H+ + melatonin + NADPH + O2 -> 6-hydroxymelatonin + H2O + NADP+ in the cytosol. unspecific monooxygenase (melatonin) (EC 1.14.14.1), encoded by CYP1B1 or CYP1A1 or CYP1A2 or CYP2C19.